Fatty acid biosynthesis in Paracoccus yeei
Subsystem of 147645.106 (emmamglass/ProbioticsAndWomensHealth), a genome-scale metabolic model of Paracoccus yeei. It holds 40 reactions and 42 genes.
The model file names no subsystems; reactions are grouped by the subsystem or pathway that their identifiers have in BiGG, VMH, KEGG or MetaCyc, so a group may be only a fragment of its pathway.
The model names genes by KEGG entries, such as xyk:GT347_08290. These are probably homologs, not this organism's own genes.

1. (3R)-3-Hydroxypalmitoyl-[acyl-carrier-protein]:NADP+ oxidoreductase (rxn31257_c), EC 1.1.1.100, 2.3.1.85, 2.3.1.86
   R-3-hydroxypalmitoyl-acyl-carrierprotein- + NADP + 2 H+ ⇌ 3-oxohexadecanoyl-acp + NADPH  (cytosol)
   Genes: xyk:GT347_08290 or amyb:BKN51_15685 or pll:I858_003535 or mtem:GCE86_24475 or pye:A6J80_08850 or sphg:AZE99_12380 or tum:CBW65_19345 or theh:G7079_12610 or psab:PSAB_23140 or pye:A6J80_02735 or six:BSY16_4943 or dwd:DSCW_59070 or splu:LK06_012790 or svc:STVA_45890 or pye:A6J80_19770 or eame:GXP68_01950 or tti:THITH_04725 or ppan:ESD82_08870 or thas:C6Y53_13125 or pye:A6J80_22110

2. 3-oxoacyl-[acyl-carrier-protein] synthase (rxn31276_c), EC 2.3.1.179, 2.3.1.180, 2.3.1.41
   Myristoyl-ACP + Malonyl-acyl-carrierprotein- ⇌ CO2 + 3-oxohexadecanoyl-acp + ACP  (cytosol)
   Genes: fjo:Fjoh_4313 or pye:A6J80_05070 or pye:A6J80_15010 or slt:Slit_0447

3. FabD (rxn30156_c), EC 2.3.1.39, 2.3.1.85, 2.3.1.86
   Malonyl-CoA + H+ + ACP ⇌ Malonyl-acyl-carrierprotein- + CoA  (cytosol)
   Genes: pye:A6J80_02740

4. 3-oxo-hexanoyl-[acyl-carrier protein] synthase (rxn38482_c), EC 2.3.1.179, 2.3.1.180, 2.3.1.41
   Butyryl-ACP + Malonyl-acyl-carrierprotein- ⇌ CO2 + 3-Oxohexanoyl-[acp] + ACP  (cytosol)
   Genes: fjo:Fjoh_4313 or pye:A6J80_05070 or pye:A6J80_15010 or slt:Slit_0447

5. 3-Hydroxyhexanoyl-[Acyl-Carrier Protein] Reductase (rxn38484_c), EC 1.1.1.100, 2.3.1.85, 2.3.1.86
   D-3-Hydroxyhexanoyl-[acp] + NADP ⇌ 3-Oxohexanoyl-[acp] + NADPH  (cytosol)
   Genes: xyk:GT347_08290 or amyb:BKN51_15685 or pll:I858_003535 or mtem:GCE86_24475 or pye:A6J80_08850 or sphg:AZE99_12380 or tum:CBW65_19345 or theh:G7079_12610 or psab:PSAB_23140 or pye:A6J80_02735 or six:BSY16_4943 or dwd:DSCW_59070 or splu:LK06_012790 or svc:STVA_45890 or pye:A6J80_19770 or eame:GXP68_01950 or tti:THITH_04725 or ppan:ESD82_08870 or thas:C6Y53_13125 or pye:A6J80_22110

6. 3-oxo-decanoyl-[acyl-carrier protein] synthase (rxn38486_c), EC 2.3.1.179, 2.3.1.180, 2.3.1.41
   Octanoyl-ACP + Malonyl-acyl-carrierprotein- ⇌ CO2 + 3-oxodecanoyl-acp + ACP  (cytosol)
   Genes: fjo:Fjoh_4313 or pye:A6J80_05070 or pye:A6J80_15010 or slt:Slit_0447

7. (3R)-3-Hydroxydecanoyl-[acyl-carrier-protein]:NADP+ oxidoreductase (rxn31255_c), EC 1.1.1.100, 2.3.1.85, 2.3.1.86
   (R)-3-Hydroxydecanoyl-[acyl-carrier protein] + NADP ⇌ 3-oxodecanoyl-acp + NADPH + H+  (cytosol)
   Genes: xyk:GT347_08290 or amyb:BKN51_15685 or pll:I858_003535 or mtem:GCE86_24475 or pye:A6J80_08850 or sphg:AZE99_12380 or tum:CBW65_19345 or theh:G7079_12610 or psab:PSAB_23140 or pye:A6J80_02735 or six:BSY16_4943 or dwd:DSCW_59070 or splu:LK06_012790 or svc:STVA_45890 or pye:A6J80_19770 or eame:GXP68_01950 or tti:THITH_04725 or ppan:ESD82_08870 or thas:C6Y53_13125 or pye:A6J80_22110

8. Beta-Ketoacyl-Acp Synthetase (rxn38490_c), EC 2.3.1.179, 2.3.1.180, 2.3.1.41
   Dodecanoyl-ACP + Malonyl-acyl-carrierprotein- ⇌ CO2 + 3-oxotetradecanoyl-acp + ACP  (cytosol)
   Genes: fjo:Fjoh_4313 or pye:A6J80_05070 or pye:A6J80_15010 or slt:Slit_0447

9. 3-Oxo-Meristoyl-[Acyl-Carrier Protein] Reductase (rxn38492_c), EC 1.1.1.100, 2.3.1.85, 2.3.1.86
   NADP + HMA ⇌ 3-oxotetradecanoyl-acp + NADPH  (cytosol)
   Genes: xyk:GT347_08290 or amyb:BKN51_15685 or pll:I858_003535 or mtem:GCE86_24475 or pye:A6J80_08850 or sphg:AZE99_12380 or tum:CBW65_19345 or theh:G7079_12610 or psab:PSAB_23140 or pye:A6J80_02735 or six:BSY16_4943 or dwd:DSCW_59070 or splu:LK06_012790 or svc:STVA_45890 or pye:A6J80_19770 or eame:GXP68_01950 or tti:THITH_04725 or ppan:ESD82_08870 or thas:C6Y53_13125 or pye:A6J80_22110

10. 3-oxo-octanoyl-[acyl-carrier protein] synthase (rxn38485_c), EC 2.3.1.179, 2.3.1.180, 2.3.1.41
   Hexanoyl-ACP + H+ + Malonyl-acyl-carrierprotein- ⇌ CO2 + 3-oxooctanoyl-acp + ACP  (cytosol)
   Genes: fjo:Fjoh_4313 or pye:A6J80_05070 or pye:A6J80_15010 or slt:Slit_0447

11. (3R)-3-Hydroxyoctanoyl-[acyl-carrier-protein]:NADP+ oxidoreductase (rxn31256_c), EC 1.1.1.100, 2.3.1.85, 2.3.1.86
   (R)-3-Hydroxyoctanoyl-[acyl-carrier protein] + NADP ⇌ 3-oxooctanoyl-acp + NADPH + H+  (cytosol)
   Genes: xyk:GT347_08290 or amyb:BKN51_15685 or pll:I858_003535 or mtem:GCE86_24475 or pye:A6J80_08850 or sphg:AZE99_12380 or tum:CBW65_19345 or theh:G7079_12610 or psab:PSAB_23140 or pye:A6J80_02735 or six:BSY16_4943 or dwd:DSCW_59070 or splu:LK06_012790 or svc:STVA_45890 or pye:A6J80_19770 or eame:GXP68_01950 or tti:THITH_04725 or ppan:ESD82_08870 or thas:C6Y53_13125 or pye:A6J80_22110

12. Acetoacetyl-[Acyl-Carrier Protein] Synthase (rxn37965_c), EC 2.3.1.179, 2.3.1.180, 2.3.1.41
   Acetyl-ACP + Malonyl-acyl-carrierprotein- ⇌ CO2 + Acetoacetyl-ACP + ACP  (cytosol)
   Genes: fjo:Fjoh_4313 or pye:A6J80_05070 or pye:A6J80_15010 or slt:Slit_0447

13. (3R)-3-Hydroxybutanoyl-[acyl-carrier protein]:NADP+ oxidoreductase (rxn31254_c), EC 1.1.1.100, 2.3.1.85, 2.3.1.86
   (R)-3-Hydroxybutanoyl-[acyl-carrier protein] + NADP ⇌ Acetoacetyl-ACP + NADPH  (cytosol)
   Genes: xyk:GT347_08290 or amyb:BKN51_15685 or pll:I858_003535 or mtem:GCE86_24475 or pye:A6J80_08850 or sphg:AZE99_12380 or tum:CBW65_19345 or theh:G7079_12610 or psab:PSAB_23140 or pye:A6J80_02735 or six:BSY16_4943 or dwd:DSCW_59070 or splu:LK06_012790 or svc:STVA_45890 or pye:A6J80_19770 or eame:GXP68_01950 or tti:THITH_04725 or ppan:ESD82_08870 or thas:C6Y53_13125 or pye:A6J80_22110

14. 3-oxo-dodecanoyl-[acyl-carrier protein] synthase (rxn38487_c), EC 2.3.1.179, 2.3.1.180, 2.3.1.41
   Decanoyl-ACP + Malonyl-acyl-carrierprotein- ⇌ CO2 + 3-oxododecanoyl-acp + ACP  (cytosol)
   Genes: fjo:Fjoh_4313 or pye:A6J80_05070 or pye:A6J80_15010 or slt:Slit_0447

15. 3-Oxo-Dodecanoyl-[Acyl-Carrier Protein] Reductase (rxn38489_c), EC 1.1.1.100, 2.3.1.85, 2.3.1.86
   D-3-Hydroxydodecanoyl-[acp] + NADP ⇌ 3-oxododecanoyl-acp + NADPH  (cytosol)
   Genes: xyk:GT347_08290 or amyb:BKN51_15685 or pll:I858_003535 or mtem:GCE86_24475 or pye:A6J80_08850 or sphg:AZE99_12380 or tum:CBW65_19345 or theh:G7079_12610 or psab:PSAB_23140 or pye:A6J80_02735 or six:BSY16_4943 or dwd:DSCW_59070 or splu:LK06_012790 or svc:STVA_45890 or pye:A6J80_19770 or eame:GXP68_01950 or tti:THITH_04725 or ppan:ESD82_08870 or thas:C6Y53_13125 or pye:A6J80_22110

16. 3-Oxoacyl-[Acyl-Carrier-Protein] Synthase Homolog (rxn30096_c), EC 2.3.1.-, 2.3.1.179, 2.3.1.41
   hexadecanoyl-acp + H+ + Malonyl-acyl-carrierprotein- ⇌ 3-Oxostearoyl-[acp] + CO2 + ACP  (cytosol)
   Genes: fjo:Fjoh_4313 or pye:A6J80_05070 or pye:A6J80_15010 or slt:Slit_0447

17. Fatty-Acid Synthase (rxn31323_c), EC 2.3.1.85, 2.3.1.86, 4.2.1.58
   (R)-3-Hydroxyoctanoyl-[acyl-carrier protein] ⇌ (2E)-Octenoyl-[acp] + H2O  (cytosol)
   Genes: pye:A6J80_12815 or pye:A6J80_15015

18. Enoyl-[Acyl-Carrier-Protein] Reductase (Nadph) (N-C8:0) (rxn34718_c), EC 1.3.1.10, 1.3.1.39, 2.3.1.85
   NADPH + H+ + (2E)-Octenoyl-[acp] ⇌ NADP + Octanoyl-ACP  (cytosol)
   Genes: pmut:DPM13_13990 or pphr:APZ00_16640 or pye:A6J80_15005 or pye:A6J80_21295

19. Trans Oct-2-Enoyl-[Acp] Reductase (rxn25746_c), EC 1.3.1.9, 2.3.1.86
   NAD + Octanoyl-ACP ⇌ NADH + H+ + (2E)-Octenoyl-[acp]  (cytosol)
   Genes: pmut:DPM13_13990 or pphr:APZ00_16640 or pye:A6J80_15005 or pye:A6J80_21295

20. Fatty-Acid Synthase (rxn31322_c), EC 2.3.1.85, 2.3.1.86, 4.2.1.58
   D-3-Hydroxyhexanoyl-[acp] ⇌ (2E)-Hexenoyl-[acp] + H2O  (cytosol)
   Genes: pye:A6J80_12815 or pye:A6J80_15015

21. Enoyl-[Acyl-Carrier-Protein] Reductase (Nadph) (N-C6:0) (rxn34717_c), EC 1.3.1.10, 1.3.1.39, 2.3.1.85
   NADPH + H+ + (2E)-Hexenoyl-[acp] ⇌ NADP + Hexanoyl-ACP  (cytosol)
   Genes: pmut:DPM13_13990 or pphr:APZ00_16640 or pye:A6J80_15005 or pye:A6J80_21295

22. Trans Hex-2-Enoyl-[Acp]-Reductase (rxn25745_c), EC 1.3.1.9, 2.3.1.86
   NAD + Hexanoyl-ACP ⇌ NADH + H+ + (2E)-Hexenoyl-[acp]  (cytosol)
   Genes: pmut:DPM13_13990 or pphr:APZ00_16640 or pye:A6J80_15005 or pye:A6J80_21295

23. Fatty-Acid Synthase (rxn31324_c), EC 2.3.1.85, 2.3.1.86, 4.2.1.58
   (R)-3-Hydroxydecanoyl-[acyl-carrier protein] ⇌ (2E)-Decenoyl-[acp] + H2O + H+  (cytosol)
   Genes: pye:A6J80_12815 or pye:A6J80_15015

24. 2enoyl-acp reductase (c10:0) (rxn31272_c), EC 1.3.1.9, 2.3.1.86
   NAD + Decanoyl-ACP ⇌ NADH + 2 H+ + (2E)-Decenoyl-[acp]  (cytosol)
   Genes: pmut:DPM13_13990 or pphr:APZ00_16640 or pye:A6J80_15005 or pye:A6J80_21295

25. Enoyl-[Acyl-Carrier-Protein] Reductase (Nadph) (N-C10:0) (rxn34709_c), EC 1.3.1.10, 2.3.1.85
   NADPH + 2 H+ + (2E)-Decenoyl-[acp] ⇌ NADP + Decanoyl-ACP  (cytosol)
   Genes: pmut:DPM13_13990 or pphr:APZ00_16640 or pye:A6J80_15005 or pye:A6J80_21295

26. decenoyl-[acyl-carrier-protein] delta2-trans-delta3-cis-isomerase (rxn07455_c), EC 5.3.3.14
   (2E)-Decenoyl-[acp] ⇌ cis-3-Decenoyl-[acyl-carrier protein]  (cytosol)
   Genes: pye:A6J80_15015

27. Crotonoyl-[Acyl-Carrier-Protein] Hydratase (rxn31321_c), EC 4.2.1.58
   (R)-3-Hydroxybutanoyl-[acyl-carrier protein] ⇌ But-2-enoyl-[acyl-carrier protein] + H2O  (cytosol)
   Genes: pye:A6J80_12815 or pye:A6J80_15015

28. 2enoyl-acp reductase (c4:0) (rxn31253_c), EC 1.3.1.9, 2.3.1.86
   NAD + Butyryl-ACP ⇌ NADH + 2 H+ + But-2-enoyl-[acyl-carrier protein]  (cytosol)
   Genes: pmut:DPM13_13990 or pphr:APZ00_16640 or pye:A6J80_15005 or pye:A6J80_21295

29. Enoyl-[Acyl-Carrier-Protein] Reductase (Nadph) (N-C4:0) (rxn34716_c), EC 1.3.1.10
   NADPH + 2 H+ + But-2-enoyl-[acyl-carrier protein] ⇌ NADP + Butyryl-ACP  (cytosol)
   Genes: pmut:DPM13_13990 or pphr:APZ00_16640 or pye:A6J80_15005 or pye:A6J80_21295

30. Fatty-Acid Synthase (rxn31325_c), EC 2.3.1.85, 2.3.1.86, 4.2.1.58
   D-3-Hydroxydodecanoyl-[acp] ⇌ (2E)-Dodecenoyl-[acp] + H2O  (cytosol)
   Genes: pye:A6J80_12815 or pye:A6J80_15015

31. Trans Dodec-2-Enoyl-[Acp] Reductase (rxn25749_c), EC 1.3.1.9, 2.3.1.86
   NAD + Dodecanoyl-ACP ⇌ NADH + 2 H+ + (2E)-Dodecenoyl-[acp]  (cytosol)
   Genes: pmut:DPM13_13990 or pphr:APZ00_16640 or pye:A6J80_15005 or pye:A6J80_21295

32. Enoyl-[Acyl-Carrier-Protein] Reductase (Nadph) (N-C12:0) (rxn34710_c), EC 1.3.1.10, 1.3.1.39, 2.3.1.85
   NADPH + 2 H+ + (2E)-Dodecenoyl-[acp] ⇌ NADP + Dodecanoyl-ACP  (cytosol)
   Genes: pmut:DPM13_13990 or pphr:APZ00_16640 or pye:A6J80_15005 or pye:A6J80_21295

33. Fatty-Acid Synthase (rxn31326_c), EC 2.3.1.85, 2.3.1.86, 4.2.1.59
   HMA ⇌ (2E)-Tetradecenoyl-[acp] + H2O  (cytosol)
   Genes: pye:A6J80_12815 or pye:A6J80_15015

34. C-acyltransferase(decarboxylating, oxoacyl- and enoyl-reducing) (rxn31275_c), EC 1.3.1.9, 2.3.1.86
   NAD + Myristoyl-ACP ⇌ NADH + 2 H+ + (2E)-Tetradecenoyl-[acp]  (cytosol)
   Genes: pmut:DPM13_13990 or pphr:APZ00_16640 or pye:A6J80_15005 or pye:A6J80_21295

35. C-acyltransferase(decarboxylating, oxoacyl- and enoyl-reducing and (rxn30116_c), EC 1.3.1.10, 2.3.1.85
   NADP + Myristoyl-ACP ⇌ NADPH + 2 H+ + (2E)-Tetradecenoyl-[acp]  (cytosol)
   Genes: pmut:DPM13_13990 or pphr:APZ00_16640 or pye:A6J80_15005 or pye:A6J80_21295

36. Fatty-Acid Synthase (rxn31327_c), EC 2.3.1.85, 2.3.1.86, 4.2.1.61
   2 H+ + R-3-hydroxypalmitoyl-acyl-carrierprotein- ⇌ (2E)-Hexadecenoyl-[acp] + H2O  (cytosol)
   Genes: pye:A6J80_12815 or pye:A6J80_15015

37. Hexadecanoyl-[Acyl-Carrier Protein:Malonyl-Coa (rxn31887_c), EC 1.3.1.10, 2.3.1.85
   NADPH + H+ + (2E)-Hexadecenoyl-[acp] ⇌ NADP + hexadecanoyl-acp  (cytosol)
   Genes: pmut:DPM13_13990 or pphr:APZ00_16640 or pye:A6J80_15005 or pye:A6J80_21295

38. 2enoyl-acp reductase (c16:0) (rxn31277_c), EC 1.3.1.9, 2.3.1.86
   NAD + hexadecanoyl-acp ⇌ NADH + H+ + (2E)-Hexadecenoyl-[acp]  (cytosol)
   Genes: pmut:DPM13_13990 or pphr:APZ00_16640 or pye:A6J80_15005 or pye:A6J80_21295

39. Acyl-Coenzyme A Ligase (rxn37337_c), EC 6.2.1.3
   Palmitate + ATP + CoA → Palmitoyl-CoA + PPi + AMP + H+  (cytosol)
   Genes: bgm:CAL15_20670 or sil:SPO3003 or pht:BLM14_14550 or dps:DP0555 or pye:A6J80_01185 or ele:Elen_2879

40. ACCOACr (rxn38011_c), EC 6.4.1.2
   ATP + Acetyl-CoA + H2CO3 → ADP + Phosphate + H+ + Malonyl-CoA  (cytosol)
   Genes: pye:A6J80_19175 or pye:A6J80_13620 or pye:A6J80_11990 or pye:A6J80_19170 or axy:AXYL_04915

Genes: xyk:GT347_08290, amyb:BKN51_15685, pll:I858_003535, mtem:GCE86_24475, pye:A6J80_08850, sphg:AZE99_12380, tum:CBW65_19345, theh:G7079_12610, psab:PSAB_23140, pye:A6J80_02735, six:BSY16_4943, dwd:DSCW_59070, splu:LK06_012790, svc:STVA_45890, pye:A6J80_19770, eame:GXP68_01950, tti:THITH_04725, ppan:ESD82_08870, thas:C6Y53_13125, pye:A6J80_22110, pye:A6J80_12815, pye:A6J80_15015, pye:A6J80_02740, bgm:CAL15_20670, sil:SPO3003, pht:BLM14_14550, dps:DP0555, pye:A6J80_01185, ele:Elen_2879, fjo:Fjoh_4313, pye:A6J80_05070, pye:A6J80_15010, slt:Slit_0447, pye:A6J80_19175, pye:A6J80_13620, pye:A6J80_11990, pye:A6J80_19170, axy:AXYL_04915, pmut:DPM13_13990, pphr:APZ00_16640, pye:A6J80_15005, pye:A6J80_21295